# Sulfur metabolism - Leptolyngbya sp. 15MV
KEGG pathway lepv00920
Organism: Leptolyngbya sp. 15MV (Prokaryotes > Bacteria > Cyanobacteriota > Leptolyngbya)
The steps and any description are KEGG's general ones. This genome's genes are matched to them by orthology.
Only part of this genome's gene assignments is listed here.
Class: Metabolism > Energy metabolism

Sulfur is an essential element for life and the metabolism of organic sulfur compounds plays an important role in the global sulfur cycle. Sulfur occurs in various oxidation states ranging from +6 in sulfate to -2 in sulfide (H2S). Sulfate reduction can occur in both an energy consuming assimilatory pathway and an energy producing dissimilatory pathway. The assimilatory pathway, which is found in a wide range of organisms, produces reduced sulfur compounds for the biosynthesis of S-containing amino acids and does not lead to direct excretion of sulfide. In the dissimilatory pathway, which is restricted to obligatory anaerobic bacterial and archaeal lineages, sulfate (or sulfur) is the terminal electron acceptor of the respiratory chain producing large quantities of inorganic sulfide. Both pathways start from the activation of sulfate by reaction with ATP to form adenylyl sulfate (APS). In the assimilatory pathway APS is converted to 3'-phosphoadenylyl sulfate (PAPS) and then reduced to sulfite, and sulfite is further reduced to sulfide by the assimilatory sulfite reductase. In the dissimilatory pathway APS is directly reduced to sulfite, and sulfite is further reduced to sulfide by the dissimilatory sulfite reductase. The capacity for oxidation of sulfur is quite widespread among bacteria and archaea, comprising phototrophs and chemolithoautotrophs. The SOX (sulfur-oxidation) system is a well-known sulfur oxidation pathway and is found in both photosynthetic and non-photosynthetic sulfur-oxidizing bacteria. Green sulfur bacteria and purple sulfur bacteria carry out anoxygenic photosynthesis with reduced sulfur compounds such as sulfide and elemental sulfur, as well as thiosulfate (in some species with the SOX system), as the electron donor for photoautotrophic growth. In some chemolithoautotrophic sulfur oxidizers (such as Thiobacillus denitrificans), it has been suggested that dissimilatory sulfur reduction enzymes operate in the reverse direction, forming a sulfur oxidation pathway from sulfite to APS and then to sulfate.

Reactions:
- Sulfate <=> Adenylyl sulfate. ATP + Sulfate <=> Diphosphate + Adenylyl sulfate (R00529, EC 2.7.7.4). Catalysed by bifunctional enzyme CysN/CysC: cysN (J4558_01280); sulfate adenylyltransferase subunit 2: cysD (J4558_01285), cysD (J4558_25895).
- Adenylyl sulfate => 3'-Phosphoadenylyl sulfate. ATP + Adenylyl sulfate <=> ADP + 3'-Phosphoadenylyl sulfate (R00509, EC 2.7.1.25). Catalysed by bifunctional enzyme CysN/CysC: cysN.
- 3-(Methylthio)propanoyl-CoA => 3-(Methylthio)acryloyl-CoA. 3-(Methylthio)propanoyl-CoA + Acceptor <=> 3-(Methylthio)acryloyl-CoA + Reduced acceptor (R11130, EC 1.3.99.41). Catalysed by 3-(methylsulfanyl)propanoyl-CoA dehydrogenase: J4558_02205, J4558_02970.
- L-Serine => O-Acetyl-L-serine. L-Serine + Acetyl-CoA <=> O-Acetyl-L-serine + CoA (R00586, EC 2.3.1.30). Catalysed by serine O-acetyltransferase: J4558_03135.
- 3'-Phosphoadenylyl sulfate => Adenylyl sulfate. 3'-Phosphoadenylyl sulfate + H2O <=> Adenylyl sulfate + Orthophosphate (R00508, EC 3.1.3.7). Catalysed by 3'(2'), 5'-bisphosphate nucleotidase: J4558_01275.
- Thiosulfate => Sulfite. Thiosulfate + Cyanide ion <=> Sulfite + Thiocyanate (R01931, EC 2.8.1.1). Catalysed by thiosulfate/3-mercaptopyruvate sulfurtransferase: J4558_10390.

Other genes on the map:
- cysT (J4558_00900): sulfate/thiosulfate transport system permease protein [K02046]
- J4558_00895: sulfate ABC transporter substrate-binding protein [K23163]

Modules complete in this genome:
- Cysteine biosynthesis, serine => cysteine (M00021)
